Metabolic pathways - Bacillus thuringiensis BMB171 (part 7 of 8)
KEGG pathway btb01100
Organism: Bacillus thuringiensis BMB171 (Prokaryotes > Bacteria > Bacilli > Bacillus)
Genes are placed on KEGG's reference pathway by orthology. The organism may not use every step.

Further reactions
* Chitin <=> N-Acetyl-D-glucosamine. Chitin + H2O <=> N-Acetyl-D-glucosamine + Chitin (R01206, EC 3.2.1.14). Catalysed by chitinase: BMB171_C0370, chi36 (BMB171_C3398).
* Chitin <=> Chitobiose. Chitin + H2O <=> Chitobiose + Chitin (R02334, EC 3.2.1.14). Catalysed by chitinase: BMB171_C0370, chi36.
* Uroporphyrinogen I <=> Coproporphyrinogen I. Uroporphyrinogen I <=> Coproporphyrinogen I + 4 CO2 (R04972, EC 4.1.1.37). Catalysed by uroporphyrinogen decarboxylase: hemE.
* Heme <=> Heme O. Heme + H2O + trans,trans-Farnesyl diphosphate <=> Heme O + Diphosphate (R07411, EC 2.5.1.141). Catalysed by heme o synthase: BMB171_C3610.
* Heme O <=> Heme A. Heme O + H2O + 2 Acceptor <=> Heme A + 2 Reduced acceptor (R07412, EC 1.17.99.9). Catalysed by heme a synthase: ctaA (BMB171_C3611).
* L-Proline <=> Hydroxyproline. L-Proline + 2-Oxoglutarate + Oxygen <=> Hydroxyproline + Succinate + CO2 (R01252, EC 1.14.11.2). Catalysed by prolyl 4-hydroxylase: BMB171_C3904.
* Hydroxyproline <=> L-1-Pyrroline-3-hydroxy-5-carboxylate. Hydroxyproline + NAD+ <=> L-1-Pyrroline-3-hydroxy-5-carboxylate + NADH + H+ (R03291, EC 1.5.1.2). Catalysed by pyrroline-5-carboxylate reductase: BMB171_C0181, proC1, proC3.
* Hydroxyproline <=> L-1-Pyrroline-3-hydroxy-5-carboxylate. Hydroxyproline + NADP+ <=> L-1-Pyrroline-3-hydroxy-5-carboxylate + NADPH + H+ (R03293, EC 1.5.1.2). Catalysed by pyrroline-5-carboxylate reductase: BMB171_C0181, proC1, proC3.
* L-Proline <=> D-Proline (R01255, EC 5.1.1.4). Catalysed by proline racemase: BMB171_C0784, BMB171_C2537.
* alpha-D-Ribose 1-phosphate <=> D-Ribose 5-phosphate (R01057, EC 5.4.2.2, 5.4.2.7). Catalysed by phosphoglucomutase: BMB171_C4534; phosphopentomutase: deoB (BMB171_C3753).
* UMP <=> UTP. UTP + H2O <=> UMP + Diphosphate (R00662, EC 3.6.1.-). Catalysed by nucleoside triphosphate pyrophosphatase: maF.
* UMP <=> Uridine. UMP + H2O <=> Uridine + Orthophosphate (R00963, EC 3.1.3.5). Catalysed by 5'-nucleotidase: BMB171_C3767; 5'-nucleotidase / UDP-sugar diphosphatase: BMB171_C2836.
* UMP <=> Uracil. UMP + Diphosphate <=> Uracil + 5-Phospho-alpha-D-ribose 1-diphosphate (R00966, EC 2.4.2.9). Catalysed by uracil phosphoribosyltransferase: upp (BMB171_C4912); pyrimidine operon attenuation protein / uracil phosphoribosyltransferase: pyrR (BMB171_C3556).
* UMP <=> Uridine. UTP + Uridine <=> UDP + UMP (R00967). Catalysed by uridine kinase: BMB171_C2690, udk.
* UMP <=> Uridine. GTP + Uridine <=> GDP + UMP (R00968, EC 2.7.1.48). Catalysed by uridine kinase: BMB171_C2690, udk.
* UMP <=> Uridine. ITP + Uridine <=> IDP + UMP (R00970). Catalysed by uridine kinase: BMB171_C2690, udk.
* UMP <=> Uridine. dGTP + Uridine <=> dGDP + UMP (R01880). Catalysed by uridine kinase: BMB171_C2690, udk.
* UMP <=> Uridine. dTTP + Uridine <=> dTDP + UMP (R02097). Catalysed by uridine kinase: BMB171_C2690, udk.
* UMP <=> Uridine. dCTP + Uridine <=> dCDP + UMP (R02327). Catalysed by uridine kinase: BMB171_C2690, udk.
* UMP <=> Uridine. dUTP + Uridine <=> dUDP + UMP (R02332). Catalysed by uridine kinase: BMB171_C2690, udk.
* Thiamin diphosphate <=> Thiamin monophosphate. Thiamin diphosphate + H2O <=> Thiamin monophosphate + Orthophosphate (R00615, EC 3.6.1.-). Catalysed by ribosome biogenesis GTPase / thiamine phosphate phosphatase: rsgA, BMB171_C3526.
* Thiamin diphosphate <=> Thiamin triphosphate. Thiamin diphosphate + ADP <=> Thiamin triphosphate + AMP (R11319, EC 2.7.4.3). Catalysed by adenylate kinase: adk.
* 1-Phosphatidyl-D-myo-inositol <=> Inositol 1-phosphate. 1-Phosphatidyl-D-myo-inositol + H2O <=> Inositol 1-phosphate + 1,2-Diacyl-sn-glycerol (R03332, EC 3.1.4.3, 4.6.1.13). Catalysed by phospholipase C: plC (BMB171_C0589); 1-phosphatidylinositol phosphodiesterase: BMB171_C3431.
* Inositol 1-phosphate <=> myo-Inositol. Inositol 1-phosphate + H2O <=> myo-Inositol + Orthophosphate (R01185, EC 3.1.3.25). Catalysed by myo-inositol-1(or 4)-monophosphatase: BMB171_C3623.
* 5-Deoxy-D-glucuronate <=> 2-Deoxy-5-keto-D-gluconic acid (R08503, EC 5.3.1.30). Catalysed by 5-deoxy-glucuronate isomerase: BMB171_P0127.
* Links Menaquinol and Menaquinone. 2 Menaquinol + Oxygen + n H+ <=> 2 Menaquinone + 2 H2O + n H+ (R09492, EC 7.1.1.5). Catalysed by cytochrome aa3-600 menaquinol oxidase subunit II: qoxA (BMB171_C0615); cytochrome aa3-600 menaquinol oxidase subunit I: qoxB (BMB171_C0614); cytochrome aa3-600 menaquinol oxidase subunit III: qoxC (BMB171_C0613); cytochrome aa3-600 menaquinol oxidase subunit IV: qoxD (BMB171_C0612).
* Menaquinone <=> Menaquinol. Menaquinone + H+ + NADH <=> Menaquinol + NAD+ (R02964, EC 1.6.5.2). Catalysed by NAD(P)H dehydrogenase (quinone): BMB171_C2985, BMB171_C4569.
* 2-Polyprenyl-6-methoxy-1,4-benzoquinone <=> 2-Polyprenyl-3-methyl-6-methoxy-1,4-benzoquinone. 2-Polyprenyl-6-methoxy-1,4-benzoquinone + S-Adenosyl-L-methionine <=> 2-Polyprenyl-3-methyl-6-methoxy-1,4-benzoquinone + S-Adenosyl-L-homocysteine (R08774). Catalysed by demethylmenaquinone methyltransferase / 2-methoxy-6-polyprenyl-1,4-benzoquinol methylase: ubiE.
* Links Ubiquinol and Ubiquinone. 2 Ubiquinol + Oxygen + 4 H+ <=> 2 Ubiquinone + 2 H2O + 4 H+ (R11325, EC 7.1.1.7). Catalysed by cytochrome bd ubiquinol oxidase subunit I: cydA1 (BMB171_C1726), cydA2 (BMB171_C4433), cydA3 (BMB171_C4819); cytochrome bd ubiquinol oxidase subunit II: cydB1 (BMB171_C1727), BMB171_C3642, cydB2 (BMB171_C4434), BMB171_C4820.
* L-Homocysteine <=> Hydrogen sulfide. L-Homocysteine + H2O <=> Hydrogen sulfide + Ammonia + 2-Oxobutanoate (R01283, EC 4.4.1.2). Catalysed by cystathionine gamma-lyase / homocysteine desulfhydrase: BMB171_C4033.
* meso-2,6-Diaminoheptanedioate <=> UDP-N-acetylmuramoyl-L-alanyl-gamma-D-glutamyl-meso-2,6-diaminopimelate. ATP + UDP-N-acetylmuramoyl-L-alanyl-D-glutamate + meso-2,6-Diaminoheptanedioate <=> ADP + Orthophosphate + UDP-N-acetylmuramoyl-L-alanyl-gamma-D-glutamyl-meso-2,6-diaminopimelate (R02788, EC 6.3.2.13). Catalysed by UDP-N-acetylmuramoyl-L-alanyl-D-glutamate--2,6-diaminopimelate ligase: murE (BMB171_C3578).
* UDP-N-acetylmuramoyl-L-alanyl-gamma-D-glutamyl-meso-2,6-diaminopimelate <=> UDP-N-acetylmuramoyl-L-alanyl-D-glutamyl-6-carboxy-L-lysyl-D-alanyl-D-alanine. ATP + UDP-N-acetylmuramoyl-L-alanyl-gamma-D-glutamyl-meso-2,6-diaminopimelate + D-Alanyl-D-alanine <=> ADP + Orthophosphate + UDP-N-acetylmuramoyl-L-alanyl-D-glutamyl-6-carboxy-L-lysyl-D-alanyl-D-alanine (R04617, EC 6.3.2.10). Catalysed by UDP-N-acetylmuramoyl-tripeptide--D-alanyl-D-alanine ligase: murF (BMB171_C0220).
* UDP-N-acetylmuramoyl-L-alanyl-D-glutamyl-6-carboxy-L-lysyl-D-alanyl-D-alanine <=> Undecaprenyl-diphospho-N-acetylmuramoyl-L-alanyl-D-glutamyl-meso-2,6-diaminopimeloyl-D-alanyl-D-alanine. UDP-N-acetylmuramoyl-L-alanyl-D-glutamyl-6-carboxy-L-lysyl-D-alanyl-D-alanine + di-trans,poly-cis-Undecaprenyl phosphate <=> UMP + Undecaprenyl-diphospho-N-acetylmuramoyl-L-alanyl-D-glutamyl-meso-2,6-diaminopimeloyl-D-alanyl-D-alanine (R05630, EC 2.7.8.13). Catalysed by phospho-N-acetylmuramoyl-pentapeptide-transferase: mraY (BMB171_C3577).
* Undecaprenyl-diphospho-N-acetylmuramoyl-L-alanyl-D-glutamyl-meso-2,6-diaminopimeloyl-D-alanyl-D-alanine <=> Undecaprenyl-diphospho-N-acetylmuramoyl-(N-acetylglucosamine)-L-alanyl-D-glutamyl-meso-2,6-diaminopimeloyl-D-alanyl-D-alanine. Undecaprenyl-diphospho-N-acetylmuramoyl-L-alanyl-D-glutamyl-meso-2,6-diaminopimeloyl-D-alanyl-D-alanine + UDP-N-acetyl-alpha-D-glucosamine <=> Undecaprenyl-diphospho-N-acetylmuramoyl-(N-acetylglucosamine)-L-alanyl-D-glutamyl-meso-2,6-diaminopimeloyl-D-alanyl-D-alanine + UDP (R05032, EC 2.4.1.227). Catalysed by UDP-N-acetylglucosamine--N-acetylmuramyl-(pentapeptide) pyrophosphoryl-undecaprenol N-acetylglucosamine transferase: murG (BMB171_C3421), murG (BMB171_C3574), murG2 (BMB171_C3921).
* Sucrose <=> D-Glucose + D-Fructose. Sucrose + H2O <=> D-Fructose + D-Glucose (R00801, EC 3.2.1.10, 3.2.1.20, 3.2.1.26). Catalysed by oligo-1,6-glucosidase: malL; alpha-glucosidase: BMB171_C0355; beta-fructofuranosidase: BMB171_C0660.
* alpha,alpha'-Trehalose 6-phosphate <=> D-Glucose. H2O + alpha,alpha'-Trehalose 6-phosphate <=> D-Glucose + D-Glucose 6-phosphate (R00837, EC 3.2.1.93). Catalysed by trehalose-6-phosphate hydrolase: treC (BMB171_C0554).
* Cellulose <=> Cellodextrin. Cellulose + H2O <=> Cellulose + Cellodextrin (R11307, EC 3.2.1.4). Catalysed by endoglucanase: BMB171_C3198.
* Cellodextrin <=> Cellobiose (R11308, EC 3.2.1.4). Catalysed by endoglucanase: BMB171_C3198.
* D-Glucuronolactone <=> D-Glucarate. D-Glucuronolactone + NAD+ + 2 H2O <=> D-Glucarate + NADH + H+ (R02957, EC 1.2.1.3). Catalysed by aldehyde dehydrogenase (NAD+): BMB171_C1129, BMB171_C2534, dhaS, BMB171_P0163.
* O-Succinyl-L-homoserine <=> 2-Oxobutanoate. O-Succinyl-L-homoserine + H2O <=> 2-Oxobutanoate + Succinate + Ammonia (R00999, EC 2.5.1.48). Catalysed by cystathionine gamma-synthase: metI.
* O-Succinyl-L-homoserine <=> L-Homocysteine. O-Succinyl-L-homoserine + Hydrogen sulfide <=> L-Homocysteine + Succinate (R01288, EC 2.5.1.48). Catalysed by cystathionine gamma-synthase: metI.
* Indole-3-acetaldehyde <=> Indole-3-acetate. Indole-3-acetaldehyde + NAD+ + H2O <=> Indole-3-acetate + NADH + H+ (R02678, EC 1.2.1.3). Catalysed by aldehyde dehydrogenase (NAD+): BMB171_C1129, BMB171_C2534, dhaS, BMB171_P0163.
* L-Tryptophan <=> Indolepyruvate. L-Tryptophan + H2O + Oxygen <=> Indolepyruvate + Ammonia + Hydrogen peroxide (R00677, EC 1.4.3.2). Catalysed by L-amino-acid oxidase: BMB171_C1713, BMB171_C1799.
* (Indol-3-yl)acetamide <=> Indole-3-acetate. (Indol-3-yl)acetamide + H2O <=> Indole-3-acetate + Ammonia (R03096, EC 3.5.1.4). Catalysed by amidase: BMB171_C1710, BMB171_C1841.
* L-Formylkynurenine <=> Formylanthranilate. L-Formylkynurenine + H2O <=> Formylanthranilate + L-Alanine (R03936, EC 3.7.1.3). Catalysed by kynureninase: kynU.
* Formylanthranilate <=> Anthranilate. Formylanthranilate + H2O <=> Formate + Anthranilate (R00988, EC 3.5.1.9). Catalysed by arylformamidase: kynB.
* Anthranilate <=> L-Kynurenine. L-Kynurenine + H2O <=> Anthranilate + L-Alanine (R00987, EC 3.7.1.3). Catalysed by kynureninase: kynU.
* 3-Hydroxyanthranilate <=> Cinnavalininate. 2 3-Hydroxyanthranilate + 4 Oxygen <=> Cinnavalininate + 2 Superoxide + 2 Hydrogen peroxide + 2 H+ (R02670, EC 1.11.1.6). Catalysed by catalase: BMB171_C0741, katB (BMB171_C1016), BMB171_C2704.
* Nicotinate D-ribonucleotide <=> Nicotinate. Nicotinate D-ribonucleotide + Diphosphate + ADP + Orthophosphate <=> Nicotinate + 5-Phospho-alpha-D-ribose 1-diphosphate + ATP + H2O + H+ (R01724, EC 6.3.4.21). Catalysed by nicotinate phosphoribosyltransferase: BMB171_C0521, BMB171_C4327.
* Nicotinate D-ribonucleotide <=> Nicotinate D-ribonucleoside. Nicotinate D-ribonucleotide + H2O <=> Nicotinate D-ribonucleoside + Orthophosphate (R03346, EC 3.1.3.5). Catalysed by 5'-nucleotidase: BMB171_C3767; 5'-nucleotidase / UDP-sugar diphosphatase: BMB171_C2836.
* Nicotinate D-ribonucleoside <=> Nicotinate. Nicotinate D-ribonucleoside + Orthophosphate <=> Nicotinate + alpha-D-Ribose 1-phosphate + H+ (R02295, EC 2.4.2.1). Catalysed by purine-nucleoside phosphorylase: BMB171_C3751; purine-nucleoside phosphorylase: deoD.
* NAD+ <=> NADP+. ATP + NAD+ <=> ADP + NADP+ (R00104, EC 2.7.1.23). Catalysed by NAD+ kinase: ppnK (BMB171_C1058), ppnK (BMB171_C4282).
* NAD+ <=> Nicotinamide. NAD+ + Histone N6-acetyl-L-lysine + H2O <=> Nicotinamide + Histone-L-lysine + O-Acetyl-ADP-ribose + H+ (R10633, EC 2.3.1.286). Catalysed by NAD-dependent protein deacetylase/lipoamidase: BMB171_C2772.
* NAD+ <=> Nicotinamide. NAD+ + Protein N6-acetyl-L-lysine + H2O <=> Nicotinamide + Protein lysine + O-Acetyl-ADP-ribose + H+ (R10634, EC 2.3.1.286). Catalysed by NAD-dependent protein deacetylase/lipoamidase: BMB171_C2772.
* dGDP <=> dGTP. dGTP + Pyruvate <=> dGDP + Phosphoenolpyruvate (R01858, EC 2.7.1.40). Catalysed by pyruvate kinase: pykA1, pyk.
* dGDP <=> dGMP. ATP + dGMP <=> ADP + dGDP (R02090, EC 2.7.4.8). Catalysed by guanylate kinase: gmk.
* dCDP <=> dCMP. ATP + dCMP <=> ADP + dCDP (R01665, EC 2.7.4.25). Catalysed by CMP/dCMP kinase: cmk.
* 4-Methyl-2-oxopentanoate <=> L-Leucine. L-Leucine + H2O + NAD+ <=> 4-Methyl-2-oxopentanoate + Ammonia + NADH + H+ (R01088, EC 1.4.1.9). Catalysed by leucine dehydrogenase: BMB171_C3825.
* Links Enzyme N6-(lipoyl)lysine + 4-Methyl-2-oxopentanoate and [Dihydrolipoyllysine-residue (2-methylpropanoyl)transferase] S-(3-methylbutanoyl)dihydrolipoyllysine. 4-Methyl-2-oxopentanoate + Enzyme N6-(lipoyl)lysine <=> [Dihydrolipoyllysine-residue (2-methylpropanoyl)transferase] S-(3-methylbutanoyl)dihydrolipoyllysine + CO2 (R01702, EC 1.2.4.4). Catalysed by 2-oxoisovalerate dehydrogenase E1 component subunit alpha: bfmbAa; 2-oxoisovalerate dehydrogenase E1 component subunit beta: bfmbAb.
* L-Alanine <=> Pyruvate. L-Alanine + NAD+ + H2O <=> Pyruvate + Ammonia + NADH + H+ (R00396, EC 1.4.1.1). Catalysed by alanine dehydrogenase: ald1 (BMB171_C0517), ald2 (BMB171_C4263).
* L-Alanine <=> D-Alanine (R00401, EC 5.1.1.1). Catalysed by alanine racemase: dal1 (BMB171_C0226), dal2 (BMB171_C1850).
* 2,3-Dihydroxytoluene <=> 2-Hydroxy-6-keto-2,4-heptadienoate. 2,3-Dihydroxytoluene + Oxygen <=> 2-Hydroxy-6-keto-2,4-heptadienoate (R04089, EC 1.13.11.2). Catalysed by catechol 2,3-dioxygenase: BMB171_C3209, BMB171_C4022.
* Formate <=> CO2. Formate + NAD+ <=> H+ + CO2 + NADH (R00519, EC 1.17.1.9). Catalysed by formate dehydrogenase major subunit: BMB171_C0513, BMB171_C3248.
* Formate <=> Oxalate. Oxalate <=> Formate + CO2 (R00522, EC 4.1.1.2). Catalysed by oxalate decarboxylase: BMB171_C0905.
* L-Citrulline <=> L-Arginine. L-Arginine + H2O <=> L-Citrulline + Ammonia (R00552, EC 3.5.3.6). Catalysed by arginine deiminase: arcA (BMB171_C0348).
* 4-Guanidinobutanamide <=> 4-Guanidinobutanoate. 4-Guanidinobutanamide + H2O <=> 4-Guanidinobutanoate + Ammonia (R03180, EC 3.5.1.4). Catalysed by amidase: BMB171_C1710, BMB171_C1841.
* L-Arginine <=> D-Arginine (R00567, EC 5.1.1.10). Catalysed by amino-acid racemase: BMB171_C1958, BMB171_C4390.
* D-Arginine <=> 5-Guanidino-2-oxopentanoate. D-Arginine + 2-Oxo acid <=> 5-Guanidino-2-oxopentanoate + D-Amino acid (R02924, EC 2.6.1.21). Catalysed by D-alanine transaminase: dat1, dat2.
* Indole <=> L-Tryptophan. L-Serine + Indole <=> L-Tryptophan + H2O (R00674, EC 4.2.1.20). Catalysed by tryptophan synthase alpha chain: trpA; tryptophan synthase beta chain: trpB.
* Pyridoxamine phosphate <=> Pyridoxamine. ATP + Pyridoxamine <=> ADP + Pyridoxamine phosphate (R02493, EC 2.7.1.35). Catalysed by pyridoxine kinase: thiD2.
* D-Glucono-1,5-lactone <=> beta-D-Glucose. beta-D-Glucose + NAD+ <=> D-Glucono-1,5-lactone + NADH + H+ (R01520, EC 1.1.1.47). Catalysed by glucose 1-dehydrogenase: gdH (BMB171_C4353).
* D-Glucono-1,5-lactone <=> beta-D-Glucose. beta-D-Glucose + NADP+ <=> D-Glucono-1,5-lactone + NADPH + H+ (R01521, EC 1.1.1.47). Catalysed by glucose 1-dehydrogenase: gdH.
* D-Gluconic acid <=> 6-Phospho-D-gluconate. ATP + D-Gluconic acid <=> ADP + 6-Phospho-D-gluconate (R01737, EC 2.7.1.12). Catalysed by gluconokinase: gntK_2 (BMB171_C2000), gntK_1 (BMB171_C3059).
* O-Phospho-L-serine <=> L-Cysteine. O-Phospho-L-serine + Hydrogen sulfide <=> L-Cysteine + Orthophosphate (R07274, EC 2.5.1.47). Catalysed by cysteine synthase: cysK1, cysK2.
* Thiamine <=> 5-(2-Hydroxyethyl)-4-methylthiazole + 4-Amino-5-hydroxymethyl-2-methylpyrimidine. Thiamine + H2O <=> 4-Amino-5-hydroxymethyl-2-methylpyrimidine + 5-(2-Hydroxyethyl)-4-methylthiazole + H+ (R02133, EC 3.5.99.2). Catalysed by thiaminase (transcriptional activator TenA): BMB171_C0635, tenA (BMB171_C2313).
* N-Formyl-4-amino-5-aminomethyl-2-methylpyrimidine <=> 4-Amino-5-aminomethyl-2-methylpyrimidine. N-Formyl-4-amino-5-aminomethyl-2-methylpyrimidine + H2O <=> 4-Amino-5-aminomethyl-2-methylpyrimidine + Formate (R11313, EC 3.5.1.-). Catalysed by formylaminopyrimidine deformylase: BMB171_C0419.
* 4-Amino-5-aminomethyl-2-methylpyrimidine <=> 4-Amino-5-hydroxymethyl-2-methylpyrimidine. 4-Amino-5-aminomethyl-2-methylpyrimidine + H2O <=> 4-Amino-5-hydroxymethyl-2-methylpyrimidine + Ammonia (R09993, EC 3.5.99.2). Catalysed by thiaminase (transcriptional activator TenA): BMB171_C0635, tenA.
* Thymine <=> Thymidine. Thymidine + Orthophosphate <=> Thymine + 2-Deoxy-D-ribose 1-phosphate (R01570, EC 2.4.2.2). Catalysed by pyrimidine-nucleoside phosphorylase: pyn1, pyn2.
* Thymidine <=> dTMP. ATP + Thymidine <=> ADP + dTMP (R01567, EC 2.7.1.21). Catalysed by thymidine kinase: tdk (BMB171_C4927).
* dTTP <=> dTMP. dTTP + H2O <=> dTMP + Diphosphate (R11323, EC 3.6.1.-). Catalysed by nucleoside triphosphate pyrophosphatase: maF.
* Thymidine <=> dTMP. dTMP + H2O <=> Thymidine + Orthophosphate (R01569, EC 3.1.3.5). Catalysed by 5'-nucleotidase: BMB171_C3767; 5'-nucleotidase / UDP-sugar diphosphatase: BMB171_C2836.
* 7,8-Diaminononanoate <=> 8-Amino-7-(carboxyamino)nonanoate. 7,8-Diaminononanoate + CO2 <=> 8-Amino-7-(carboxyamino)nonanoate (R12933, EC 6.3.3.3). Catalysed by dethiobiotin synthetase: bioD.
* 3-Hydroxypimeloyl-CoA <=> 3-Oxopimeloyl-CoA. 3-Hydroxypimeloyl-CoA + NAD+ <=> 3-Oxopimeloyl-CoA + NADH + H+ (R05305, EC 1.1.1.35). Catalysed by 3-hydroxyacyl-CoA dehydrogenase: BMB171_C4613.
* 3-Oxopimeloyl-CoA <=> Glutaryl-CoA. 3-Oxopimeloyl-CoA + CoA <=> Glutaryl-CoA + Acetyl-CoA (R05586, EC 2.3.1.16). Catalysed by acetyl-CoA acyltransferase: BMB171_C4612.
* Biotin <=> Biotinyl-5'-AMP. ATP + Biotin <=> Diphosphate + Biotinyl-5'-AMP (R01074, EC 6.3.4.15). Catalysed by BirA family transcriptional regulator, biotin operon repressor / biotin---[acetyl-CoA-carboxylase] ligase: birA (BMB171_C1370).
* Biotinyl-5'-AMP <=> Holo-[carboxylase]. Biotinyl-5'-AMP + Apo-[carboxylase] <=> AMP + Holo-[carboxylase] (R05145, EC 6.3.4.15). Catalysed by BirA family transcriptional regulator, biotin operon repressor / biotin---[acetyl-CoA-carboxylase] ligase: birA.
* HCO3- <=> CO2. HCO3- + H+ <=> CO2 + H2O (R10092, EC 4.2.1.1). Catalysed by carbonic anhydrase: BMB171_C4432; carbonic anhydrase: BMB171_C4396.
* Starch <=> Dextrin. Starch <=> Dextrin + Maltose (R02112, EC 3.2.1.1, 3.2.1.133). Catalysed by alpha-amylase: BMB171_C3160; cyclomaltodextrinase / maltogenic alpha-amylase / neopullulanase: BMB171_C3679.
* Cyclomaltodextrin <=> Maltodextrin. Cyclomaltodextrin + H2O <=> Maltodextrin (R03122, EC 3.2.1.54). Catalysed by cyclomaltodextrinase / maltogenic alpha-amylase / neopullulanase: BMB171_C3679.
* Maltodextrin <=> Maltose. Maltodextrin + H2O <=> Maltose (R11262, EC 3.2.1.1, 3.2.1.133). Catalysed by alpha-amylase: BMB171_C3160; cyclomaltodextrinase / maltogenic alpha-amylase / neopullulanase: BMB171_C3679.
* Maltose <=> D-Glucose. Maltose + H2O <=> 2 D-Glucose (R00028, EC 3.2.1.20). Catalysed by alpha-glucosidase: BMB171_C0355.
* S-Adenosyl-L-homocysteine <=> S-Inosyl-L-homocysteine. S-Adenosyl-L-homocysteine + H2O <=> S-Inosyl-L-homocysteine + Ammonia (R00193, EC 3.5.4.28). Catalysed by 5-methylthioadenosine/S-adenosylhomocysteine deaminase: BMB171_C1657.
* Tetrahydrobiopterin <=> 4a-Hydroxytetrahydrobiopterin. L-Phenylalanine + Tetrahydrobiopterin + Oxygen <=> L-Tyrosine + 4a-Hydroxytetrahydrobiopterin (R07211, EC 1.14.16.1). Catalysed by phenylalanine-4-hydroxylase: BMB171_C4020.
* 4a-Hydroxytetrahydrobiopterin <=> Dihydrobiopterin. 4a-Hydroxytetrahydrobiopterin <=> Dihydrobiopterin + H2O (R04734, EC 4.2.1.96). Catalysed by 4a-hydroxytetrahydrobiopterin dehydratase: BMB171_C4021.
* Tetrahydrobiopterin <=> 7,8-Dihydrobiopterin. Tetrahydrobiopterin + NADP+ <=> 7,8-Dihydrobiopterin + NADPH + H+ (R11765, EC 1.5.1.3). Catalysed by dihydrofolate reductase: dfrA.
* (2S)-3-Sulfolactaldehyde <=> (S)-3-Sulfolactate. (2S)-3-Sulfolactaldehyde + NAD+ + H2O <=> (S)-3-Sulfolactate + NADH + H+ (R11677, EC 1.2.1.97). Catalysed by 3-sulfolactaldehyde dehydrogenase: BMB171_C2019.
* N-Acylsphingosine <=> Sphingomyelin. Sphingomyelin + H2O <=> N-Acylsphingosine + Choline phosphate (R02541, EC 3.1.4.12). Catalysed by sphingomyelin phosphodiesterase: sph (BMB171_C0590).
* Reduced FMN <=> FMN. Reduced FMN + NADP+ <=> FMN + NADPH + H+ (R05706, EC 1.5.1.38). Catalysed by FMN reductase (NADPH): BMB171_C1464.
* S-(Hydroxymethyl)glutathione <=> S-Formylglutathione. S-(Hydroxymethyl)glutathione + NAD+ <=> S-Formylglutathione + NADH + H+ (R06983, EC 1.1.1.284). Catalysed by S-(hydroxymethyl)glutathione dehydrogenase / alcohol dehydrogenase: BMB171_C2803, BMB171_P0008.
* S-Formylglutathione <=> Formate. S-Formylglutathione + H2O <=> Formate + Glutathione (R00527, EC 3.1.2.12). Catalysed by S-formylglutathione hydrolase: BMB171_P0007.
* 5-Oxoproline <=> L-Glutamate. ATP + 5-Oxoproline + 2 H2O <=> ADP + Orthophosphate + L-Glutamate (R00251, EC 3.5.2.9). Catalysed by 5-oxoprolinase (ATP-hydrolysing) subunit A: BMB171_C2777.
* Propanoate <=> Propanoyl-CoA. ATP + Propanoate + CoA <=> AMP + Diphosphate + Propanoyl-CoA (R00925, EC 6.2.1.1). Catalysed by acetyl-CoA synthetase: BMB171_C2248, BMB171_C4285, acsA.
* Propanoate <=> Propanoyl phosphate. ATP + Propanoate <=> ADP + Propanoyl phosphate (R01353, EC 2.7.2.1). Catalysed by acetate kinase: ackA.
* D-Tagatose 6-phosphate <=> D-Tagatose 1,6-bisphosphate. D-Tagatose 6-phosphate + ATP <=> D-Tagatose 1,6-bisphosphate + ADP (R03236, EC 2.7.1.11). Catalysed by 6-phosphofructokinase 1: pfkA.
* D-Tagatose 6-phosphate <=> D-Tagatose 1,6-bisphosphate. CTP + D-Tagatose 6-phosphate <=> CDP + D-Tagatose 1,6-bisphosphate (R03237, EC 2.7.1.11). Catalysed by 6-phosphofructokinase 1: pfkA.
* D-Tagatose 6-phosphate <=> D-Tagatose 1,6-bisphosphate. UTP + D-Tagatose 6-phosphate <=> UDP + D-Tagatose 1,6-bisphosphate (R03238, EC 2.7.1.11). Catalysed by 6-phosphofructokinase 1: pfkA.
* D-Tagatose 6-phosphate <=> D-Tagatose 1,6-bisphosphate. ITP + D-Tagatose 6-phosphate <=> IDP + D-Tagatose 1,6-bisphosphate (R03239, EC 2.7.1.11). Catalysed by 6-phosphofructokinase 1: pfkA.
* myo-Inositol 4-phosphate <=> myo-Inositol. myo-Inositol 4-phosphate + H2O <=> myo-Inositol + Orthophosphate (R01186, EC 3.1.3.25). Catalysed by myo-inositol-1(or 4)-monophosphatase: BMB171_C3623.
* 4-Aminobutyraldehyde <=> 4-Aminobutanoate. 4-Aminobutyraldehyde + NADP+ + H2O <=> 4-Aminobutanoate + NADPH + H+ (R01986, EC 1.2.1.3). Catalysed by aldehyde dehydrogenase (NAD+): BMB171_C1129, BMB171_C2534, dhaS, BMB171_P0163.
* 4-Aminobutyraldehyde <=> 4-Aminobutanoate. 4-Aminobutyraldehyde + NAD+ + H2O <=> 4-Aminobutanoate + NADH + H+ (R02549, EC 1.2.1.3). Catalysed by aldehyde dehydrogenase (NAD+): BMB171_C1129, BMB171_C2534, dhaS, BMB171_P0163.
* Putrescine <=> N-Acetylputrescine. Acetyl-CoA + Putrescine <=> CoA + N-Acetylputrescine (R01154, EC 2.3.1.57). Catalysed by diamine N-acetyltransferase: BMB171_C1803, BMB171_C2408, speG (BMB171_C4687).
* 5-Hydroxy-N-formylkynurenine <=> 5-Hydroxykynurenine. 5-Hydroxy-N-formylkynurenine + H2O <=> 5-Hydroxykynurenine + Formate (R04911, EC 3.5.1.9). Catalysed by arylformamidase: kynB.
* 3,4-Dihydroxymandelaldehyde <=> 3,4-Dihydroxyphenylethyleneglycol. 3,4-Dihydroxyphenylethyleneglycol + NAD+ <=> 3,4-Dihydroxymandelaldehyde + NADH + H+ (R04880, EC 1.1.1.1). Catalysed by alcohol dehydrogenase: BMB171_C2290, BMB171_C3171; S-(hydroxymethyl)glutathione dehydrogenase / alcohol dehydrogenase: BMB171_C2803, BMB171_P0008; acetaldehyde dehydrogenase / alcohol dehydrogenase: BMB171_C4032; alcohol dehydrogenase, propanol-preferring: BMB171_C1997.
* L-Glutamate 5-semialdehyde <=> L-Glutamate. L-Glutamate 5-semialdehyde + NAD+ + H2O <=> L-Glutamate + NADH + H+ (R00245, EC 1.2.1.88). Catalysed by 1-pyrroline-5-carboxylate dehydrogenase: BMB171_C0286.
* 3'-Phosphoadenylyl sulfate <=> Adenylyl sulfate. 3'-Phosphoadenylyl sulfate + H2O <=> Adenylyl sulfate + Orthophosphate (R00508, EC 3.1.3.7). Catalysed by bifunctional oligoribonuclease and PAP phosphatase NrnA: BMB171_C4249.
* Raffinose <=> Melibiose. Raffinose + H2O <=> Melibiose + D-Fructose (R02410, EC 3.2.1.26). Catalysed by beta-fructofuranosidase: BMB171_C0660.
* Stachyose <=> D-Gal alpha 1->6D-Gal alpha 1->6D-Glucose. Stachyose + H2O <=> D-Gal alpha 1->6D-Gal alpha 1->6D-Glucose + D-Fructose (R03635, EC 3.2.1.26). Catalysed by beta-fructofuranosidase: BMB171_C0660.
* sn-Glycerol 3-phosphate <=> Glycerone phosphate. sn-Glycerol 3-phosphate + NAD+ <=> Glycerone phosphate + NADH + H+ (R00842, EC 1.1.1.94). Catalysed by glycerol-3-phosphate dehydrogenase (NAD(P)+): gpsA (BMB171_C1338).
* sn-Glycerol 3-phosphate <=> Glycerone phosphate. sn-Glycerol 3-phosphate + NADP+ <=> Glycerone phosphate + NADPH + H+ (R00844, EC 1.1.1.94). Catalysed by glycerol-3-phosphate dehydrogenase (NAD(P)+): gpsA.
* sn-Glycerol 3-phosphate <=> Glycerol. ATP + Glycerol <=> ADP + sn-Glycerol 3-phosphate (R00847, EC 2.7.1.30). Catalysed by glycerol kinase: glpK (BMB171_C0910).
* sn-Glycerol 3-phosphate <=> Glycerone phosphate. sn-Glycerol 3-phosphate + FAD <=> Glycerone phosphate + FADH2 (R00848, EC 1.1.5.3). Catalysed by glycerol-3-phosphate dehydrogenase: glpD (BMB171_C0911).
* sn-Glycerol 3-phosphate <=> 1-Acyl-sn-glycerol 3-phosphate. Acyl phosphate + sn-Glycerol 3-phosphate <=> 1-Acyl-sn-glycerol 3-phosphate + Orthophosphate (R12241, EC 2.3.1.275). Catalysed by acyl phosphate:glycerol-3-phosphate acyltransferase: BMB171_C3279.
* 1,2-Diacyl-sn-glycerol <=> Phosphatidate. ATP + 1,2-Diacyl-sn-glycerol <=> ADP + Phosphatidate (R02240, EC 2.7.1.107). Catalysed by diacylglycerol kinase (ATP): BMB171_C0298.
* 1,2-Diacyl-sn-glycerol <=> 3-D-Glucosyl-1,2-diacylglycerol. UDP-glucose + 1,2-Diacyl-sn-glycerol <=> UDP + 3-D-Glucosyl-1,2-diacylglycerol (R02689, EC 2.4.1.315). Catalysed by processive 1,2-diacylglycerol beta-glucosyltransferase: BMB171_C0436.
* 3-D-Glucosyl-1,2-diacylglycerol <=> Diglucosyldiacylglycerol. 3-D-Glucosyl-1,2-diacylglycerol + UDP-glucose <=> Diglucosyldiacylglycerol + UDP (R04377, EC 2.4.1.315). Catalysed by processive 1,2-diacylglycerol beta-glucosyltransferase: BMB171_C0436.
* Diglucosyldiacylglycerol <=> Glycerophosphoglycoglycerolipid. Phosphatidylglycerol + Diglucosyldiacylglycerol <=> 1,2-Diacyl-sn-glycerol + Glycerophosphoglycoglycerolipid (R05081, EC 2.7.8.20). Catalysed by lipoteichoic acid synthase: BMB171_C1254, BMB171_C2639, BMB171_C3435, BMB171_C4827.
* alpha-Kojibiosyldiacylglycerol <=> Glycerophosphoglycoglycerolipid. Phosphatidylglycerol + alpha-Kojibiosyldiacylglycerol <=> 1,2-Diacyl-sn-glycerol + Glycerophosphoglycoglycerolipid (R10849, EC 2.7.8.20). Catalysed by lipoteichoic acid synthase: BMB171_C1254, BMB171_C2639, BMB171_C3435, BMB171_C4827.
* N-Acetyl-D-glucosamine 6-phosphate <=> D-Glucosamine 6-phosphate. N-Acetyl-D-glucosamine 6-phosphate + H2O <=> D-Glucosamine 6-phosphate + Acetate (R02059, EC 3.5.1.25). Catalysed by N-acetylglucosamine-6-phosphate deacetylase: nagA (BMB171_C3718).
* N-Acetyl-D-glucosamine 6-phosphate <=> N-Acetylmuramic acid 6-phosphate. (R)-Lactate + N-Acetyl-D-glucosamine 6-phosphate <=> N-Acetylmuramic acid 6-phosphate + H2O (R08555, EC 4.2.1.126). Catalysed by N-acetylmuramic acid 6-phosphate etherase: murQ (BMB171_C0721).
* 3-(Methylthio)propanoate <=> 1,2-Dihydroxy-5-(methylthio)pent-1-en-3-one. 1,2-Dihydroxy-5-(methylthio)pent-1-en-3-one + Oxygen <=> 3-(Methylthio)propanoate + Formate + CO (R07363, EC 1.13.11.53). Catalysed by 1,2-dihydroxy-3-keto-5-methylthiopentene dioxygenase: BMB171_C3703.
* CDP-diacylglycerol <=> Phosphatidylglycerophosphate. CDP-diacylglycerol + sn-Glycerol 3-phosphate <=> CMP + Phosphatidylglycerophosphate (R01801, EC 2.7.8.5). Catalysed by CDP-diacylglycerol---glycerol-3-phosphate 3-phosphatidyltransferase: pgsA (BMB171_C3450).
* Phosphatidylglycerophosphate <=> Phosphatidylglycerol. Phosphatidylglycerophosphate + H2O <=> Phosphatidylglycerol + Orthophosphate (R02029, EC 3.1.3.27). Catalysed by phosphatidylglycerophosphatase: BMB171_C4000.
* Cardiolipin <=> Phosphatidylglycerol. 2 Phosphatidylglycerol <=> Cardiolipin + Glycerol (R07390, EC 2.7.8.-). Catalysed by cardiolipin synthase A/B: cls1 (BMB171_C0548), cls (BMB171_C1050), BMB171_C1603, BMB171_C1823, BMB171_C4942.
* D-Glucose 6-phosphate <=> D-Glucose. ATP + D-Glucose <=> ADP + D-Glucose 6-phosphate (R00299, EC 2.7.1.2). Catalysed by glucokinase: glcK.
* D-Glucose 6-phosphate <=> D-Fructose 6-phosphate (R00771, EC 5.3.1.9). Catalysed by glucose-6-phosphate isomerase: pgi.
* D-Ornithine <=> 5-Amino-2-oxopentanoic acid. D-Ornithine + 2-Oxo acid <=> 5-Amino-2-oxopentanoic acid + D-Amino acid (R02459, EC 2.6.1.21). Catalysed by D-alanine transaminase: dat1, dat2.
* Cys-Gly <=> Glycine + L-Cysteine. Cys-Gly + H2O <=> L-Cysteine + Glycine (R00899, EC 3.4.11.1, 3.4.13.-). Catalysed by leucyl aminopeptidase: pepA (BMB171_C4536); dipeptidase D: pepD (BMB171_C2195).
